Lipoic acid metabolism in Bifidobacterium animalis subsp. lactis B420
Subsystem of Path2Models BMID000000142560, a genome-scale metabolic model of Bifidobacterium animalis subsp. lactis B420. It holds 2 reactions and 1 gene.
The model assigns no subsystems; reactions are grouped by the KEGG pathway of their KEGG reaction, so a group may be only a fragment of its pathway. Arrows are two-way because the pipeline did not curate directions.

- AMP + a [lipoyl-carrier protein] N6-lipoyl-L-lysine <=> lipoyl-AMP(1-) + apoprotein in the intracellular. R07771 (EC 2.7.7.63), encoded by W7Y_1362.
- H(+) + lipoate + ATP <=> diphosphate(3-) + lipoyl-AMP(1-) in the intracellular. ATP:lipoate adenylyltransferase (EC 2.7.7.63), encoded by W7Y_1362.